A KEGG organism pathway
Organism: Chlamydia trachomatis A/HAR-13 (Prokaryotes > Bacteria > Chlamydiota > Chlamydia)
The steps and any description are KEGG's general ones. This genome's genes are matched to them by orthology.

## Reactions
Glycine => L-Serine. 5,10-Methylenetetrahydrofolate + Glycine + H2O <=> Tetrahydrofolate + L-Serine (R00945, EC 2.1.2.1). Catalysed by glycine hydroxymethyltransferase: glyA (CTA_0472).
2-Phospho-D-glycerate <=> Phosphoenolpyruvate. 2-Phospho-D-glycerate <=> Phosphoenolpyruvate + H2O (R00658, EC 4.2.1.11). Catalysed by enolase 1/2/3: eno (CTA_0637).
Oxaloacetate => (S)-Malate. (S)-Malate + NAD+ <=> Oxaloacetate + NADH + H+ (R00342, EC 1.1.1.37). Catalysed by malate dehydrogenase: mdhC (CTA_0410).
(2R)-3-Sulfolactate => 3-Sulfopyruvate. (2R)-3-Sulfolactate + NAD+ <=> 3-Sulfopyruvate + NADH + H+ (R07136, EC 1.1.1.37). Catalysed by malate dehydrogenase: mdhC.
Glycerone phosphate <=> D-Fructose 1,6-bisphosphate. D-Fructose 1,6-bisphosphate <=> Glycerone phosphate + D-Glyceraldehyde 3-phosphate (R01068, EC 4.1.2.13). Catalysed by fructose-bisphosphate aldolase, class I: dhnA (CTA_0235).
D-Fructose 6-phosphate => D-Fructose 1,6-bisphosphate. ATP + D-Fructose 6-phosphate <=> ADP + D-Fructose 1,6-bisphosphate (R00756, EC 2.7.1.11). Catalysed by 6-phosphofructokinase 1: pfkA_1 (CTA_0223).
L-Serine => 5,10-Methylenetetrahydromethanopterin. L-Serine + 5,6,7,8-Tetrahydromethanopterin <=> 5,10-Methylenetetrahydromethanopterin + Glycine + H2O (R09099, EC 2.1.2.1). Catalysed by glycine hydroxymethyltransferase: glyA.
2-Phospho-D-glycerate <=> 3-Phospho-D-glycerate (R01518, EC 5.4.2.11). Catalysed by 2,3-bisphosphoglycerate-dependent phosphoglycerate mutase: pgmA (CTA_0784).

This pathway is Methane metabolism - Chlamydia trachomatis A/HAR-13.
KEGG pathway cta00680
Class: Metabolism > Energy metabolism
